Ubiquinone and other terpenoid-quinone biosynthesis - Burkholderia pseudomallei MSHR511
KEGG pathway bpsm00130
Organism: Burkholderia pseudomallei MSHR511 (Prokaryotes > Bacteria > Betaproteobacteria > Burkholderia)
Derived from the reference map by orthology, which does not show that the pathway is active here.
Class: Metabolism > Metabolism of cofactors and vitamins

Ubiquinone biosynthesis, prokaryotes, chorismate (+ polyprenyl-PP) => ubiquinol (module M00117, complete in this genome)
1) Chorismate <=> 4-Hydroxybenzoate. 4-Hydroxybenzoate + Pyruvate <=> Chorismate (R01302, EC 4.1.3.40). Catalysed by chorismate lyase: BBQ_4003, BBQ_2356.
2) 4-Hydroxybenzoate + all-trans-Polyprenyl diphosphate => 4-Hydroxy-3-polyprenylbenzoate. all-trans-Polyprenyl diphosphate + 4-Hydroxybenzoate <=> 4-Hydroxy-3-polyprenylbenzoate + Diphosphate (R05000, EC 2.5.1.39). Catalysed by 4-hydroxybenzoate polyprenyltransferase: ubiA (BBQ_449).
3) 4-Hydroxy-3-polyprenylbenzoate => 2-Polyprenylphenol. 2-Polyprenylphenol + CO2 <=> 4-Hydroxy-3-polyprenylbenzoate (R04985, EC 4.1.1.98). Catalysed by 4-hydroxy-3-polyprenylbenzoate decarboxylase: ubiD (BBQ_683); flavin prenyltransferase: BBQ_216.
4) 2-Polyprenylphenol => 2-Polyprenyl-6-hydroxyphenol. 2-Polyprenylphenol + NADPH + H+ + Oxygen <=> 2-Polyprenyl-6-hydroxyphenol + NADP+ + H2O (R08768, EC 1.14.13.240). Catalysed by 2-polyprenylphenol 6-hydroxylase: BBQ_236.
5) 2-Polyprenyl-6-hydroxyphenol => 2-Polyprenyl-6-methoxyphenol. 2-Polyprenyl-6-hydroxyphenol + S-Adenosyl-L-methionine <=> 2-Polyprenyl-6-methoxyphenol + S-Adenosyl-L-homocysteine (R08769, EC 2.1.1.222). Catalysed by 2-polyprenyl-6-hydroxyphenyl methylase / 3-demethylubiquinone-9 3-methyltransferase: ubiG (BBQ_780).
6) 2-Polyprenyl-6-methoxyphenol => 2-Methoxy-6-all-trans-polyprenyl-1,4-benzoquinol. 2-Polyprenyl-6-methoxyphenol + Oxygen <=> 2-Methoxy-6-all-trans-polyprenyl-1,4-benzoquinol + H2O (R12658, EC 1.14.13.-). Catalysed by 2-octaprenyl-6-methoxyphenol hydroxylase: BBQ_415.
7) 2-Methoxy-6-all-trans-polyprenyl-1,4-benzoquinol => 5-Methoxy-2-methyl-3-(all-trans-polyprenyl)benzene-1,4-diol. S-Adenosyl-L-methionine + 2-Methoxy-6-all-trans-polyprenyl-1,4-benzoquinol <=> S-Adenosyl-L-homocysteine + 5-Methoxy-2-methyl-3-(all-trans-polyprenyl)benzene-1,4-diol (R09737, EC 2.1.1.201). Catalysed by demethylmenaquinone methyltransferase / 2-methoxy-6-polyprenyl-1,4-benzoquinol methylase: BBQ_2790.
8) 5-Methoxy-2-methyl-3-(all-trans-polyprenyl)benzene-1,4-diol => 3-Demethylubiquinol. 5-Methoxy-2-methyl-3-(all-trans-polyprenyl)benzene-1,4-diol + Reduced acceptor + Oxygen <=> 3-Demethylubiquinol + Acceptor + H2O (R12067, EC 1.14.99.60). Catalysed by 3-demethoxyubiquinol 3-hydroxylase: BBQ_266.
9) 3-Demethylubiquinol => Ubiquinol. S-Adenosyl-L-methionine + 3-Demethylubiquinol <=> S-Adenosyl-L-homocysteine + Ubiquinol (R12657, EC 2.1.1.64). Catalysed by 2-polyprenyl-6-hydroxyphenyl methylase / 3-demethylubiquinone-9 3-methyltransferase: ubiG.

Further reactions
- Chorismate <=> Isochorismate (R01717, EC 5.4.4.2). Catalysed by salicylate biosynthesis isochorismate synthase: BBQ_5612.
- Demethylmenaquinol => Menaquinol. Demethylmenaquinol + S-Adenosyl-L-methionine <=> Menaquinol + S-Adenosyl-L-homocysteine (R09736, EC 2.1.1.163). Catalysed by demethylmenaquinone methyltransferase / 2-methoxy-6-polyprenyl-1,4-benzoquinol methylase: BBQ_2790.
- Phylloquinone => Phylloquinol. Phylloquinone + NADH + H+ <=> Phylloquinol + NAD+ (R03816, EC 1.6.5.2). Catalysed by NAD(P)H dehydrogenase (quinone): BBQ_6026; NAD(P)H dehydrogenase (quinone): BBQ_38, wrbA (BBQ_1837).
- Links 2-Polyprenyl-3-methyl-6-methoxy-1,4-benzoquinone and 2-Polyprenyl-3-methyl-5-hydroxy-6-methoxy-1,4-benzoquinone. 2-Polyprenyl-3-methyl-6-methoxy-1,4-benzoquinone + Reduced acceptor + Oxygen <=> 2-Polyprenyl-3-methyl-5-hydroxy-6-methoxy-1,4-benzoquinone + Acceptor + H2O (R08775, EC 1.14.13.-). Catalysed by 3-demethoxyubiquinol 3-hydroxylase: BBQ_266.
- Menaquinone => Menaquinol. Menaquinone + H+ + NADH <=> Menaquinol + NAD+ (R02964, EC 1.6.5.2). Catalysed by NAD(P)H dehydrogenase (quinone): BBQ_6026; NAD(P)H dehydrogenase (quinone): BBQ_38, wrbA.
- 3-(4-Hydroxyphenyl)pyruvate => Homogentisate. 3-(4-Hydroxyphenyl)pyruvate + Oxygen <=> Homogentisate + CO2 (R02521, EC 1.13.11.27). Catalysed by 4-hydroxyphenylpyruvate dioxygenase: hppD (BBQ_44).
- 2-Polyprenyl-6-methoxyphenol + Oxygen <=> 2-Polyprenyl-6-methoxy-1,4-benzoquinone + H2O (R08773, EC 1.14.13.-). Catalysed by 2-octaprenyl-6-methoxyphenol hydroxylase: BBQ_415.
- 2-Polyprenyl-6-methoxy-1,4-benzoquinone + S-Adenosyl-L-methionine <=> 2-Polyprenyl-3-methyl-6-methoxy-1,4-benzoquinone + S-Adenosyl-L-homocysteine (R08774). Catalysed by demethylmenaquinone methyltransferase / 2-methoxy-6-polyprenyl-1,4-benzoquinol methylase: BBQ_2790.

Modules complete in this genome
- Ubiquinone biosynthesis, prokaryotes, chorismate (+ polyprenyl-PP) => ubiquinol (M00117)
- Ubiquinone biosynthesis, O2-independent, prokaryotes, chorismate (+ polyprenyl-PP) => ubiquinol (M00989)
